Membrane Lipid Metabolism in an organism or community that the file does not name
Subsystem of ModelinRefCondition_dgdg181_9_c (bgoli/cbmpy-dev), a genome-scale metabolic model of an organism or community that the file does not name. It holds 3 reactions.
The model file names no subsystems; reactions are grouped by the subsystem or pathway that their identifiers have in BiGG, VMH, KEGG or MetaCyc, so a group may be only a fragment of its pathway.

1. beta-ketoacyl-ACP synthase (KAS14), EC 2.3.1.-, 2.3.1.179, 2.3.1.180
   H+ + Malonyl-[acyl-carrier protein] + Acetyl-ACP => CO2 + Acetoacetyl-ACP + acyl carrier protein  (cytosol)

2. Malonyl-CoA-ACP transacylase (MCOATA), EC 2.3.1.-, 2.3.1.0, 2.3.1.39
   acyl carrier protein + Malonyl-CoA <=> Malonyl-[acyl-carrier protein] + CoA  (cytosol)

3. beta-ketoacyl-ACP synthase (2) (KAS15), EC 2.3.1.180
   H+ + Malonyl-[acyl-carrier protein] + Acetyl-CoA => CO2 + Acetoacetyl-ACP + CoA  (cytosol)